Cardiolipin Biosynthesis CL(i-13:0/i-13:0/a-15:0/i-18:0) (SMP0057254, PW058175)

Organism: Homo sapiens
Category: Disease

Description:
Cardiolipin (CL) is an important component of the inner mitochondrial membrane where it constitutes about 20% of the total lipid composition. It is essential for the optimal function of numerous enzymes that are involved in mitochondrial energy metabolism. (Wikipedia) Cardiolipin biosynthesis occurs mainly in the mitochondria, but there also exists an alternative synthesis route for CDP-diacylglycerol that takes place in the endoplasmic reticulum. This second route may supplement this pathway. All membrane-localized enzymes are coloured dark green in the image. First, dihydroxyacetone phosphate (or glycerone phosphate) from glycolysis is used by the cytosolic enzyme glycerol-3-phosphate dehydrogenase [NAD(+)] to synthesize sn-glycerol 3-phosphate. Second, the mitochondrial outer membrane enzyme glycerol-3-phosphate acyltransferase esterifies an acyl-group to the sn-1 position of sn-glycerol 3-phosphate to form 1-acyl-sn-glycerol 3-phosphate (lysophosphatidic acid or LPA). Third, the enzyme 1-acyl-sn-glycerol-3-phosphate acyltransferase converts LPA into phosphatidic acid (PA or 1,2-diacyl-sn-glycerol 3-phosphate) by esterifying an acyl-group to the sn-2 position of the glycerol backbone. PA is then transferred to the inner mitochondrial membrane to continue cardiolipin synthesis. Fourth, magnesium-dependent phosphatidate cytidylyltransferase catalyzes the conversion of PA into CDP-diacylglycerol. Fifth, CDP-diacylglycerol--glycerol-3-phosphate 3-phosphatidyltransferase synthesizes phosphatidylglycerophosphate (PGP). Sixth, phosphatidylglycerophosphatase and protein-tyrosine phosphatase dephosphorylates PGP to form phosphatidylglycerol (PG). Last, cardiolipin synthase catalyzes the synthesis of cardiolipin by transferring a phosphatidyl group from a second CDP-diacylglycerol to PG. It requires a divalent metal cation cofactor. Newly synthesized cardiolipins undergo remodeling, a process carried out by the enzyme tafazzin. A mutated tafazzin gene disrupts this post-synthetic remodeling and causes Barth syndrome (BTHS), an X-linked human disease (PMID: 16973164). BTHS patients seem to lack acyl specificity and consequently, many potential cardiolipin species can exist (PMID: 16226238).

Proteins:
Phosphatidate cytidylyltransferase 2 (CDS2, O95674); Cardiolipin synthase (CRLS1, Q9UJA2); CDP-diacylglycerol--glycerol-3-phosphate 3-phosphatidyltransferase, mitochondrial (PGS1, Q32NB8); Glycerol-3-phosphate acyltransferase 1, mitochondrial (GPAM, Q9HCL2); Glycerol-3-phosphate dehydrogenase [NAD(+)], cytoplasmic (GPD1, P21695); Phosphatidylglycerophosphatase and protein-tyrosine phosphatase 1 (PTPMT1, Q8WUK0); 1-acyl-sn-glycerol-3-phosphate acyltransferase epsilon (AGPAT5, Q9NUQ2)

Metabolites:
CDP-DG(a-15:0/i-18:0); CDP-DG(i-13:0/i-13:0); CL(i-13:0/i-13:0/a-15:0/i-18:0); Coenzyme A; Cytidine monophosphate; Cytidine triphosphate; Dihydroxyacetone phosphate; Glycerol 3-phosphate; Hydrogen Ion; Isotridecanoyl-CoA; LPA(i-13:0/0:0); NAD; NADH; PA(i-13:0/i-13:0); PG(i-13:0/i-13:0); PGP(i-13:0/i-13:0); Phosphate; Pyrophosphate; Water

Reactions:
1. NADH + Dihydroxyacetone phosphate + Hydrogen Ion => NAD + Glycerol 3-phosphate; enzyme: Glycerol-3-phosphate dehydrogenase [NAD(+)], cytoplasmic (GPD1)
2. Isotridecanoyl-CoA + Glycerol 3-phosphate => Coenzyme A + LPA(i-13:0/0:0); enzyme: Glycerol-3-phosphate acyltransferase 1, mitochondrial (GPAM)
3. LPA(i-13:0/0:0) + Isotridecanoyl-CoA => Coenzyme A + PA(i-13:0/i-13:0); enzyme: 1-acyl-sn-glycerol-3-phosphate acyltransferase epsilon (AGPAT5)
4. Cytidine triphosphate + PA(i-13:0/i-13:0) => CDP-DG(i-13:0/i-13:0) + Pyrophosphate; enzyme: Phosphatidate cytidylyltransferase 2 (CDS2); EC 2.7.7.41
5. CDP-DG(i-13:0/i-13:0) + Glycerol 3-phosphate => Cytidine monophosphate + PGP(i-13:0/i-13:0); enzyme: CDP-diacylglycerol--glycerol-3-phosphate 3-phosphatidyltransferase, mitochondrial (PGS1); EC 2.7.8.5
6. Water + PGP(i-13:0/i-13:0) => Phosphate + PG(i-13:0/i-13:0); enzyme: Phosphatidylglycerophosphatase and protein-tyrosine phosphatase 1 (PTPMT1)
7. CDP-DG(a-15:0/i-18:0) + PG(i-13:0/i-13:0) => Cytidine monophosphate + CL(i-13:0/i-13:0/a-15:0/i-18:0); enzyme: Cardiolipin synthase (CRLS1)

Linked pathways:
Glycolysis via Dihydroxyacetone phosphate

References:
PMID 16678169, PMID 21173190, PMID 22409430, PMID 18238778, PMID 16460752, PMID 24549054, PMID 7772607, PMID 14702039, PMID 17974005